Biosynthesis of unsaturated fatty acids - Flavobacterium psychrophilum Z2
KEGG pathway fpsz01040
Organism: Flavobacterium psychrophilum Z2 (Prokaryotes > Bacteria > Bacteroidota > Flavobacterium)
Projected from a reference pathway through KEGG orthologs, so not all of it need apply to this organism.
Class: Metabolism > Lipid metabolism

[Reactions]
- (6Z,9Z,12Z,15Z,18Z,21Z)-Tetracosahexaenoyl-CoA => (2E,6Z,9Z,12Z,15Z,18Z,21Z)-Tetracosaheptaenoyl-CoA. (6Z,9Z,12Z,15Z,18Z,21Z)-Tetracosahexaenoyl-CoA + Oxygen <=> (2E,6Z,9Z,12Z,15Z,18Z,21Z)-Tetracosaheptaenoyl-CoA + Hydrogen peroxide (R07934, EC 1.3.3.6). Catalysed by acyl-CoA oxidase: AMR72_01475.
- (6Z,9Z,12Z,15Z,18Z)-Tetracosapentaenoyl-CoA => (2E,6Z,9Z,12Z,15Z,18Z)-Tetracosahexaenoyl-CoA. (6Z,9Z,12Z,15Z,18Z)-Tetracosapentaenoyl-CoA + Oxygen <=> (2E,6Z,9Z,12Z,15Z,18Z)-Tetracosahexaenoyl-CoA + Hydrogen peroxide (R07950, EC 1.3.3.6). Catalysed by acyl-CoA oxidase: AMR72_01475.
- Palmitoyl-CoA => Hexadecanoic acid. Palmitoyl-CoA + H2O <=> CoA + Hexadecanoic acid (R01274, EC 3.1.2.-). Catalysed by acyl-CoA thioesterase: AMR72_01690.
- Octadecanoyl-[acyl-carrier protein] => Oleoyl-[acyl-carrier protein]. Octadecanoyl-[acyl-carrier protein] + 2 Reduced ferredoxin + Oxygen + 2 H+ <=> Oleoyl-[acyl-carrier protein] + 2 Oxidized ferredoxin + 2 H2O (R03370, EC 1.14.19.2). Catalysed by acyl-[acyl-carrier protein] desaturase: AMR72_09640.
